One subsystem of Path2Models BMID000000142085, a genome-scale metabolic model of Salmonella enterica subsp. enterica serovar Heidelberg str. B182: 47 reactions and 85 genes.
The model assigns no subsystems; reactions are grouped by the KEGG pathway of their KEGG reaction, so a group may be only a fragment of its pathway. Arrows are two-way because the pipeline did not curate directions.

reaction | equation | compartment | EC | gene rule | PMID
D-fructose-1,6-bisphosphate D-glyceraldehyde-3-phosphate-lyase (glycerone-phosphate-forming) | D-fructofuranose 1,6-bisphosphate(4-) <-> D-glyceraldehyde 3-phosphate + glycerone phosphate | intracellular | 4.1.2.13 | SU5_02734 or SU5_03569 or MetaCyc_GH9O_692_MONOMER or MetaCyc_GH9O_880_MONOMER or MetaCyc_GH9O_3619_MONOMER or MetaCyc_GH9O_3816_MONOMER or MetaCyc_GH9O_4688_MONOMER or MetaCyc_GH9O_4971_MONOMER or MetaCyc_GH9O_5042_MONOMER | -
D-glyceraldehyde-3-phosphate:NAD+ oxidoreductase (phosphorylating) | H(+) + NADH(2-) + 3-phosphonato-D-glyceroyl phosphate(4-) <-> D-glyceraldehyde 3-phosphate + NAD(+) + phosphate | intracellular | 1.2.1.12, 1.2.1.13, 1.2.1.59 | SU5_01909 or MetaCyc_GH9O_3818_MONOMER | -
D-glyceraldehyde-3-phosphate aldose-ketose-isomerase | glycerone phosphate <-> D-glyceraldehyde 3-phosphate | intracellular | 5.3.1.1 | SU5_0178 or MetaCyc_GH9O_5045_MONOMER | -
D-glyceraldehyde-3-phosphate:NADP+ oxidoreductase (phosphorylating) | H(+) + 3-phosphonato-D-glyceroyl phosphate(4-) + NADPH <-> NADP(+) + D-glyceraldehyde 3-phosphate + phosphate | intracellular | 1.2.1.13, 1.2.1.59 | SU5_01909 | -
Ethanol:NADP+ oxidoreductase | H(+) + NADPH + acetaldehyde <-> ethanol + NADP(+) | intracellular | 1.1.1.1, 1.1.1.184, 1.1.1.191, 1.1.1.2, 1.1.1.21, 1.1.1.215, 1.1.1.263, 1.1.1.265, 1.1.1.283, 1.1.1.71, 1.1.1.72, 1.1.1.79, 1.1.1.91 | SU5_02180 or SU5_02239 or SU5_02356 or SU5_03062 | -
ethanol:NAD+ oxidoreductase | H(+) + NADH(2-) + acetaldehyde <-> ethanol + NAD(+) | intracellular | 1.1.1.1, 1.1.1.6, 1.1.1.71, 1.1.1.78 | SU5_02180 or SU5_02239 or SU5_02356 or SU5_03062 or MetaCyc_GH9O_1491_MONOMER or MetaCyc_GH9O_1728_MONOMER or MetaCyc_GH9O_2684_MONOMER | -
ethanol:cytochrome c oxidoreductase | 2 H(+) + 2 ferrocytochrome c + acetaldehyde <-> 2 ferricytochrome c + ethanol | intracellular | 1.1.2.8 | SU5_02180 or SU5_02239 or SU5_02356 or SU5_03062 | -
ethanol:cytochrome c oxidoreductase | 2 H(+) + 2 a reduced cytochrome cL + acetaldehyde <-> ethanol + 2 Cytochrome cL | intracellular | 1.1.2.7 | SU5_02180 or SU5_02239 or SU5_02356 or SU5_03062 | -
enzyme N6-(dihydrolipoyl)lysine:NAD+ oxidoreductase | H(+) + NADH(2-) + Enzyme N6-(lipoyl)lysine <-> dihydrolipoylprotein + NAD(+) | intracellular | 1.8.1.4 | SU5_0789 or SU5_01415 or SU5_01416 or SU5_0787 or SU5_0788 | -
acetyl-CoA:enzyme N6-(dihydrolipoyl)lysine S-acetyltransferase | dihydrolipoylprotein + acetyl-CoA(4-) <-> CoA + [Dihydrolipoyllysine-residue acetyltransferase] S-acetyldihydrolipoyllysine | intracellular | 2.3.1.12 | SU5_0788 or SU5_0787 or SU5_0789 | -
R03270 | H(+) + [Dihydrolipoyllysine-residue acetyltransferase] S-acetyldihydrolipoyllysine + Thiamine diphosphate <-> 2-Hydroxyethyl-ThPP + Enzyme N6-(lipoyl)lysine | intracellular | 1.2.4.1 | SU5_0787 or SU5_0788 or SU5_0789 | -
pyruvate:thiamin diphosphate acetaldehydetransferase (decarboxylating) | H(+) + H(+) + pyruvate + Thiamine diphosphate <-> CO(2) + 2-Hydroxyethyl-ThPP | intracellular | 1.2.4.1, 2.2.1.6, 4.1.1.1 | SU5_0787 or SU5_019 or SU5_020 or SU5_04272 or SU5_04273 or SU5_0750 or SU5_0751 or SU5_0788 or SU5_0789 or MetaCyc_GH9O_188_MONOMER or MetaCyc_GH9O_2586_MONOMER | -
ATP:oxaloacetate carboxy-lyase (transphosphorylating;phosphoenolpyruvate-forming) | CO(2) + ADP + phosphoenolpyruvate <-> ATP + oxaloacetate | intracellular | 4.1.1.49 | SU5_03976 or SU5_0211 or MetaCyc_GH9O_4345_MONOMER or MetaCyc_GH9O_5094_MONOMER | -
GTP:oxaloacetate carboxy-lyase (adding GTP;phosphoenolpyruvate-forming) | H(+) + oxaloacetate + GTP <-> CO(2) + GDP(2-) + phosphoenolpyruvate | intracellular | 4.1.1.32 | SU5_0211 or SU5_03976 or MetaCyc_GH9O_4345_MONOMER or MetaCyc_GH9O_5094_MONOMER | -
pyruvate:ferredoxin 2-oxidoreductase (CoA-acetylating) | H(+) + CO(2) + reduced ferredoxin + acetyl-CoA(4-) <-> CoA + oxidized ferredoxin + pyruvate | intracellular | 1.2.7.-, 1.2.7.1 | SU5_01511 or SU5_01602 or SU5_03735 or SU5_0787 or SU5_0788 or SU5_0789 or SU5_02262 | -
ATP:pyruvate 2-O-phosphotransferase | pyruvate + ATP <-> H(+) + ADP + phosphoenolpyruvate | intracellular | 2.7.1.40 | SU5_01995 or SU5_02499 or SU5_03123 or SU5_01967 or MetaCyc_GH9O_1276_MONOMER or MetaCyc_GH9O_1948_MONOMER | -
2-phospho-D-glycerate hydro-lyase (phosphoenolpyruvate-forming) | H2O + phosphoenolpyruvate <-> 2-phospho-D-glycerate | intracellular | 4.2.1.11 | SU5_03433 or MetaCyc_GH9O_3656_MONOMER | -
2-Phospho-D-glycerate 2,3-phosphomutase | 3-phospho-D-glycerate <-> 2-phospho-D-glycerate | intracellular | 5.4.2.1, 5.4.2.4 | SU5_01444 or SU5_04181 or SU5_0624 or MetaCyc_GH9O_2747_MONOMER or MetaCyc_GH9O_4590_MONOMER or MetaCyc_GH9O_5752_MONOMER | -
ITP:oxaloacetate carboxy-lyase (adding ITP; phosphoenolpyruvate-forming) | H(+) + CO(2) + phosphoenolpyruvate + IDP <-> ITP(3-) + oxaloacetate | intracellular | 4.1.1.32, 4.1.1.49 | SU5_0211 or SU5_03976 | -
(S)-Lactate:NAD+ oxidoreductase | H(+) + NADH(2-) + pyruvate <-> (S)-lactate + NAD(+) | intracellular | 1.1.1.27 | SU5_04171 or MetaCyc_GH9O_4579_MONOMER | -
Acetaldehyde:NAD+ oxidoreductase | H2O + acetaldehyde + NAD(+) <-> 2 H(+) + NADH(2-) + acetate | intracellular | 1.17.1.4, 1.2.1.18, 1.2.1.19, 1.2.1.21, 1.2.1.22, 1.2.1.24, 1.2.1.28, 1.2.1.3, 1.2.1.31, 1.2.1.32, 1.2.1.36, 1.2.1.39, 1.2.1.41, 1.2.1.46, 1.2.1.47, 1.2.1.48, 1.2.1.5, 1.2.1.69, 1.2.1.8, 1.5.1.12 | - | -
Acetate:CoA ligase (AMP-forming) | diphosphate(3-) + AMP + acetyl-CoA(4-) <-> CoA + acetate + ATP | intracellular | 6.2.1.1 | SU5_0348 or MetaCyc_GH9O_5259_MONOMER | -
Acetate:CoA ligase (ADP-forming) | CoA + acetate + ATP <-> acetyl-CoA(4-) + ADP + phosphate | intracellular | 6.2.1.13 | SU5_0348 or MetaCyc_GH9O_5259_MONOMER | -
ATP:D-fructose-6-phosphate 1-phosphotransferase | H(+) + D-fructofuranose 1,6-bisphosphate(4-) + ADP <-> ATP + beta-D-fructofuranose 6-phosphate(2-) | intracellular | 2.7.1.11 | SU5_0160 or SU5_01945 or SU5_0182 or SU5_0484 or MetaCyc_GH9O_2011_MONOMER or MetaCyc_GH9O_5024_MONOMER | -
D-Fructose-1,6-bisphosphate 1-phosphohydrolase | H2O + D-fructofuranose 1,6-bisphosphate(4-) <-> beta-D-fructofuranose 6-phosphate(2-) + phosphate | intracellular | 3.1.3.11 | SU5_0182 or SU5_0484 or SU5_0160 or SU5_01945 or MetaCyc_GH9O_5050_MONOMER or MetaCyc_GH9O_5545_MONOMER | -
alpha-D-Glucose 6-phosphate ketol-isomerase | beta-D-fructofuranose 6-phosphate(2-) <-> alpha-D-glucose 6-phosphate(2-) | intracellular | 5.3.1.9 | SU5_0297 or SU5_03245 or MetaCyc_GH9O_5189_MONOMER | -
Protein-N(pai)-phosphohistidine:sugar N(pai)-phosphotransferase | 2 H(+) + alpha-D-glucose 6-phosphate(2-) + Protein histidine <-> D-glucopyranose + Protein N(pi)-phospho-L-histidine | intracellular | 2.7.1.69 | SU5_01829 or SU5_03036 | -
Protein-N(pai)-phosphohistidine:sugar N(pai)-phosphotransferase | 2 H(+) + arbutin 6-phosphate + Protein histidine <-> hydroquinone O-beta-D-glucopyranoside + Protein N(pi)-phospho-L-histidine | intracellular | 2.7.1.69 | SU5_03036 | -
Protein-N(pai)-phosphohistidine:sugar N(pai)-phosphotransferase | 2 H(+) + salicin-6-phosphate + Protein histidine <-> salicin + Protein N(pi)-phospho-L-histidine | intracellular | 2.7.1.69 | SU5_03036 | -
alpha-D-Glucose 1-phosphate 1,6-phosphomutase | alpha-D-glucose 6-phosphate(2-) <-> alpha-D-glucose 1-phosphate(2-) | intracellular | 5.4.2.10, 5.4.2.2, 5.4.2.5, 5.4.2.6, 5.4.2.8 | SU5_01382 or MetaCyc_GH9O_2836_MONOMER | -
alpha-D-glucose-1-phosphate phosphohydrolase | H2O + alpha-D-glucose 1-phosphate(2-) <-> phosphate + alpha-D-glucose | intracellular | 3.1.3.10 | SU5_01748 | -
D-glucose 1-epimerase | beta-D-glucose <-> alpha-D-glucose | intracellular | 5.1.3.3 | SU5_01445 or MetaCyc_GH9O_2745_MONOMER | -
ATP:alpha-D-glucose 6-phosphotransferase | H(+) + alpha-D-glucose 6-phosphate(2-) + ADP <-> ATP + alpha-D-glucose | intracellular | 2.7.1.1, 2.7.1.2 | SU5_03010 | -
alpha-D-Glucose 6-phosphate phosphohydrolase | H2O + alpha-D-glucose 6-phosphate(2-) <-> phosphate + alpha-D-glucose | intracellular | 3.1.3.9 | SU5_03010 | -
Polyphosphate:D-glucose 6-phosphotransferase | an oligophosphate + alpha-D-glucose <-> an oligophosphate + alpha-D-glucose 6-phosphate(2-) | intracellular | 2.7.1.63 | SU5_03010 | -
Polyphosphate:D-glucose 6-phosphotransferase | beta-D-glucose + an oligophosphate <-> an oligophosphate + beta-D-glucose 6-phosphate(2-) | intracellular | 2.7.1.63 | SU5_03010 | -
D-glucose-6-phosphate aldose-ketose-isomerase | beta-D-fructofuranose 6-phosphate(2-) <-> beta-D-glucose 6-phosphate(2-) | intracellular | 5.3.1.9 | SU5_0297 or SU5_03245 or MetaCyc_GH9O_5189_MONOMER | -
ATP:beta-D-glucose 6-phosphotransferase | H(+) + beta-D-glucose 6-phosphate(2-) + ADP <-> beta-D-glucose + ATP | intracellular | 2.7.1.1, 2.7.1.2 | SU5_03010 or MetaCyc_GH9O_555_MONOMER | -
ADP:D-glucose 6-phosphotransferase | H(+) + AMP + beta-D-glucose 6-phosphate(2-) <-> beta-D-glucose + ADP | intracellular | 2.7.1.147 | SU5_03010 | -
alpha-D-Glucose 6-phosphate ketol-isomerase | alpha-D-glucose 6-phosphate(2-) <-> beta-D-glucose 6-phosphate(2-) | intracellular | 5.1.3.15, 5.3.1.9 | SU5_0297 or SU5_03245 or SU5_01908 | -
Arbutin 6-phosphate glucohydrolase | H2O + arbutin 6-phosphate <-> hydroquinone + beta-D-glucose 6-phosphate(2-) | intracellular | 3.2.1.86 | SU5_01935 or SU5_03552 or SU5_04252 | -
Salicin 6-phosphate glucohydrolase | H2O + salicin-6-phosphate <-> salicyl alcohol + beta-D-glucose 6-phosphate(2-) | intracellular | 3.2.1.86 | SU5_01935 or SU5_03552 or SU5_04252 | -
ADP:D-glucose 6-phosphotransferase | H(+) + AMP + alpha-D-glucose 6-phosphate(2-) <-> ADP + alpha-D-glucose | intracellular | 2.7.1.147 | SU5_03010 | -
D-Glucose-1-phosphate:D-glucose-1-phosphate 6-phosphotransferase | alpha-D-glucose 1,6-bisphosphate(4-) + alpha-D-glucose <-> 2 alpha-D-glucose 1-phosphate(2-) | intracellular | 2.7.1.41 | SU5_01748 | -
ADP:D-fructose-6-phosphate 1-phosphotransferase | H(+) + AMP + D-fructofuranose 1,6-bisphosphate(4-) <-> ADP + beta-D-fructofuranose 6-phosphate(2-) | intracellular | 2.7.1.146 | SU5_0160 or SU5_0182 or SU5_01945 or SU5_0484 | -
3-phospho-D-glycerate 1,2-phosphomutase | H(+) + 2,3-bisphosphonato-D-glycerate(5-) <-> 3-phosphonato-D-glyceroyl phosphate(4-) | intracellular | 5.4.2.1, 5.4.2.4 | MetaCyc_GH9O_2747_MONOMER or MetaCyc_GH9O_4590_MONOMER | -
ATP:3-phospho-D-glycerate 1-phosphotransferase | 3-phosphonato-D-glyceroyl phosphate(4-) + ADP <-> 3-phospho-D-glycerate + ATP | intracellular | 2.7.2.3 | SU5_03570 or MetaCyc_GH9O_3817_MONOMER | -

Genes: SU5_02734, SU5_03569, MetaCyc_GH9O_692_MONOMER, MetaCyc_GH9O_880_MONOMER, MetaCyc_GH9O_3619_MONOMER, MetaCyc_GH9O_3816_MONOMER, MetaCyc_GH9O_4688_MONOMER, MetaCyc_GH9O_4971_MONOMER, MetaCyc_GH9O_5042_MONOMER, SU5_02180, SU5_02239, SU5_02356, SU5_03062, MetaCyc_GH9O_1491_MONOMER, MetaCyc_GH9O_1728_MONOMER, MetaCyc_GH9O_2684_MONOMER, SU5_0787, SU5_019, SU5_020, SU5_04272, SU5_04273, SU5_0750, SU5_0751, SU5_0788, SU5_0789, MetaCyc_GH9O_188_MONOMER, MetaCyc_GH9O_2586_MONOMER, SU5_01995, SU5_02499, SU5_03123, SU5_01967, MetaCyc_GH9O_1276_MONOMER, MetaCyc_GH9O_1948_MONOMER, SU5_03433, MetaCyc_GH9O_3656_MONOMER, SU5_01444, SU5_04181, SU5_0624, MetaCyc_GH9O_2747_MONOMER, MetaCyc_GH9O_4590_MONOMER, MetaCyc_GH9O_5752_MONOMER, SU5_01909, MetaCyc_GH9O_3818_MONOMER, SU5_0178, MetaCyc_GH9O_5045_MONOMER, SU5_0160, SU5_01945, SU5_0182, SU5_0484, MetaCyc_GH9O_2011_MONOMER, MetaCyc_GH9O_5024_MONOMER, MetaCyc_GH9O_5050_MONOMER, MetaCyc_GH9O_5545_MONOMER, SU5_01829, SU5_03036, SU5_0297, SU5_03245, MetaCyc_GH9O_5189_MONOMER, SU5_01382, MetaCyc_GH9O_2836_MONOMER, SU5_03010, MetaCyc_GH9O_555_MONOMER, SU5_01908, SU5_01445, MetaCyc_GH9O_2745_MONOMER, SU5_01748, SU5_01415, SU5_01416, SU5_03570, MetaCyc_GH9O_3817_MONOMER, SU5_01935, SU5_03552, SU5_04252, SU5_03976, SU5_0211, MetaCyc_GH9O_4345_MONOMER, MetaCyc_GH9O_5094_MONOMER, SU5_0348, MetaCyc_GH9O_5259_MONOMER, SU5_04171, MetaCyc_GH9O_4579_MONOMER, SU5_01511, SU5_01602, SU5_03735, SU5_02262

Subsystem: Glycolysis / Gluconeogenesis